One subsystem of iCre1355_mixo (FarukEfe/McMasterU-iGEM-2025-Modelling), a genome-scale metabolic model of Chlamydomonas reinhardtii: 9 reactions and 8 genes.

reaction | equation | compartment | EC | gene rule | PMID
5-amino-1-(5-phospho-D-ribosyl)imidazole formate-lyase (decarboxylating) | 5-amino-1-(5-phospho-D-ribosyl)imidazole + S-Adenosyl-L-methionine => 4-Amino-2-methyl-5-phosphomethylpyrimidine + 5'-Deoxyadenosine + L-Methionine + Formate + Carbon monoxide + H+ | cytosol | - | Cre05.g240850.t1.2 | -
ATP:4-amino-2-methyl-5-phosphomethylpyrimidine phosphotransferase | ATP + 4-Amino-2-methyl-5-phosphomethylpyrimidine => ADP + 2-Methyl-4-amino-5-hydroxymethylpyrimidine diphosphate | cytosol | - | Cre08.g365600.t1.2 | -
2-Methyl-4-amino-5-hydroxymethylpyrimidine diphosphate 2-methyl-4-aminopyrimidine-5-methenyltransferase | 2-Methyl-4-amino-5-hydroxymethylpyrimidine diphosphate + 2-(2-Carboxy-4-methylthiazol-5-yl)ethyl phosphate + 2 H+ => Thiamine monophosphate + Diphosphate + CO2 | cytosol | - | Cre08.g365600.t1.2 | -
Thiamine thiazole synthase | NAD+ + Glycine + L-Cysteine => ADP-5-ethyl-4-methylthiazole-2-carboxylate + Nicotinamide + L-Alanine + 3 H2O | mitochondria | - | Cre04.g214150.t1.1 | -
nudix hydrolase | ADP-5-ethyl-4-methylthiazole-2-carboxylate + H2O => 2-(2-Carboxy-4-methylthiazol-5-yl)ethyl phosphate + AMP + 2 H+ | mitochondria | - | Cre04.g214150.t1.1 | -
hydroxyethylthiazole kinase | ATP + 4-Methyl-5-(2'-hydroxyethyl)-thiazole => ADP + 4-Methyl-5-(2-phosphoethyl)thiazole + H+ | cytosol | - | Cre06.g255350.t1.2 | -
ATP:thiamine diphosphotransferase | ATP + Thiamine => AMP + Thiamine diphosphate + H+ | cytosol | - | Cre01.g040050.t1.1 or Cre13.g582201.t1.1 | -
ATP:thiamine-diphosphate phosphotransferase | ATP + Thiamine diphosphate => ADP + Thiamine triphosphate | cytosol | - | Cre01.g040050.t1.1 or Cre13.g582201.t1.1 | -
Thiamin diphosphate phosphohydrolase | Thiamine diphosphate + H2O => Thiamine monophosphate + Phosphate + H+ | cytosol | - | Cre16.g682050.t1.1 or Cre16.g682050.t2.1 | -

Subsystem: Thiamine metabolism